Pathway: Terpenoid backbone biosynthesis - Bacillus cereus AH187
KEGG pathway bcr00900
Organism: Bacillus cereus AH187 (Prokaryotes > Bacteria > Bacilli > Bacillus)
Genes are placed on KEGG's reference pathway by orthology. The organism may not use every step.
Only part of this genome's gene assignments is listed here.
Class: Metabolism > Metabolism of terpenoids and polyketides

## C5 isoprenoid biosynthesis, non-mevalonate pathway (module M00096, complete in this genome)
1. D-Glyceraldehyde 3-phosphate + Pyruvate <=> 1-Deoxy-D-xylulose 5-phosphate. Pyruvate + D-Glyceraldehyde 3-phosphate <=> 1-Deoxy-D-xylulose 5-phosphate + CO2 (R05636, EC 2.2.1.7). Catalysed by 1-deoxy-D-xylulose-5-phosphate synthase: dxs (BCAH187_A4307).
2. 1-Deoxy-D-xylulose 5-phosphate => 2-C-Methyl-D-erythritol 4-phosphate. 2-C-Methyl-D-erythritol 4-phosphate + NADP+ <=> 1-Deoxy-D-xylulose 5-phosphate + NADPH + H+ (R05688, EC 1.1.1.267). Catalysed by 1-deoxy-D-xylulose-5-phosphate reductoisomerase: dxr2 (BCAH187_A3868).
3. 2-C-Methyl-D-erythritol 4-phosphate => 4-(Cytidine 5'-diphospho)-2-C-methyl-D-erythritol. 2-C-Methyl-D-erythritol 4-phosphate + CTP <=> 4-(Cytidine 5'-diphospho)-2-C-methyl-D-erythritol + Diphosphate (R05633, EC 2.7.7.60). Catalysed by 2-C-methyl-D-erythritol 4-phosphate cytidylyltransferase: ispD (BCAH187_A0116).
4. 4-(Cytidine 5'-diphospho)-2-C-methyl-D-erythritol => 2-Phospho-4-(cytidine 5'-diphospho)-2-C-methyl-D-erythritol. 4-(Cytidine 5'-diphospho)-2-C-methyl-D-erythritol + ATP <=> 2-Phospho-4-(cytidine 5'-diphospho)-2-C-methyl-D-erythritol + ADP (R05634, EC 2.7.1.148). Catalysed by 4-diphosphocytidyl-2-C-methyl-D-erythritol kinase: ispE (BCAH187_A0054).
5. 2-Phospho-4-(cytidine 5'-diphospho)-2-C-methyl-D-erythritol => 2-C-Methyl-D-erythritol 2,4-cyclodiphosphate. 2-Phospho-4-(cytidine 5'-diphospho)-2-C-methyl-D-erythritol <=> 2-C-Methyl-D-erythritol 2,4-cyclodiphosphate + CMP (R05637, EC 4.6.1.12). Catalysed by 2-C-methyl-D-erythritol 2,4-cyclodiphosphate synthase: ispF (BCAH187_A0117).
6. 2-C-Methyl-D-erythritol 2,4-cyclodiphosphate => 1-Hydroxy-2-methyl-2-butenyl 4-diphosphate. 2-C-Methyl-D-erythritol 2,4-cyclodiphosphate + 2 Reduced ferredoxin <=> 1-Hydroxy-2-methyl-2-butenyl 4-diphosphate + H2O + 2 Oxidized ferredoxin (R08689, EC 1.17.7.1). Catalysed by (E)-4-hydroxy-3-methylbut-2-enyl-diphosphate synthase: gcpE (BCAH187_A4412). Alternatively: 1-Hydroxy-2-methyl-2-butenyl 4-diphosphate + H2O + Oxidized flavodoxin <=> 2-C-Methyl-D-erythritol 2,4-cyclodiphosphate + Reduced flavodoxin (R10859, EC 1.17.7.3). Catalysed by (E)-4-hydroxy-3-methylbut-2-enyl-diphosphate synthase: gcpE.
7. 1-Hydroxy-2-methyl-2-butenyl 4-diphosphate => Isopentenyl diphosphate. 1-Hydroxy-2-methyl-2-butenyl 4-diphosphate + 2 Reduced ferredoxin + 2 H+ <=> Isopentenyl diphosphate + 2 Oxidized ferredoxin + H2O (R05884, EC 1.17.7.4). Catalysed by 4-hydroxy-3-methylbut-2-en-1-yl diphosphate reductase: lytB (BCAH187_A4422).
8. Isopentenyl diphosphate <=> Dimethylallyl diphosphate (R01123, EC 5.3.3.2). Catalysed by isopentenyl-diphosphate Delta-isomerase: BCAH187_A1662.

## C10-C20 isoprenoid biosynthesis, bacteria (module M00364, complete in this genome)
1. Dimethylallyl diphosphate + Isopentenyl diphosphate => Geranyl diphosphate. Dimethylallyl diphosphate + Isopentenyl diphosphate <=> Diphosphate + Geranyl diphosphate (R01658, EC 2.5.1.1). Catalysed by geranylgeranyl diphosphate synthase, type II: ispA (BCAH187_A4308).
2. Geranyl diphosphate + Isopentenyl diphosphate => trans,trans-Farnesyl diphosphate. Geranyl diphosphate + Isopentenyl diphosphate <=> Diphosphate + trans,trans-Farnesyl diphosphate (R02003, EC 2.5.1.10). Catalysed by geranylgeranyl diphosphate synthase, type II: ispA.
3. trans,trans-Farnesyl diphosphate + Isopentenyl diphosphate => Geranylgeranyl diphosphate. trans,trans-Farnesyl diphosphate + Isopentenyl diphosphate <=> Diphosphate + Geranylgeranyl diphosphate (R02061, EC 2.5.1.29). Catalysed by geranylgeranyl diphosphate synthase, type II: ispA.

## Further reactions
* Acetyl-CoA <=> Acetoacetyl-CoA. 2 Acetyl-CoA <=> CoA + Acetoacetyl-CoA (R00238, EC 2.3.1.9). Catalysed by acetyl-CoA C-acetyltransferase: BCAH187_A3657, BCAH187_A4150, BCAH187_A5522.
* 1-Hydroxy-2-methyl-2-butenyl 4-diphosphate => Dimethylallyl diphosphate. Dimethylallyl diphosphate + 2 Oxidized ferredoxin + H2O <=> 1-Hydroxy-2-methyl-2-butenyl 4-diphosphate + 2 Reduced ferredoxin + 2 H+ (R08210, EC 1.17.7.4). Catalysed by 4-hydroxy-3-methylbut-2-en-1-yl diphosphate reductase: lytB.
* trans,trans-Farnesyl diphosphate => di-trans,poly-cis-Undecaprenyl diphosphate. trans,trans-Farnesyl diphosphate + 8 Isopentenyl diphosphate <=> di-trans,poly-cis-Undecaprenyl diphosphate + 8 Diphosphate (R06447, EC 2.5.1.31). Catalysed by undecaprenyl diphosphate synthase: uppS (BCAH187_A3870).
* trans,trans-Farnesyl diphosphate => all-trans-Heptaprenyl diphosphate. trans,trans-Farnesyl diphosphate + 4 Isopentenyl diphosphate <=> all-trans-Heptaprenyl diphosphate + 4 Diphosphate (R09247, EC 2.5.1.30). Catalysed by heptaprenyl diphosphate synthase component 1: BCAH187_A1675; heptaprenyl diphosphate synthase component 2: hepT (BCAH187_A1677).

## Modules complete in this genome
* C10-C20 isoprenoid biosynthesis, bacteria (M00364)
* C5 isoprenoid biosynthesis, non-mevalonate pathway (M00096)
